# Cardiolipin Biosynthesis CL(i-13:0/i-12:0/i-20:0/i-13:0) (SMP0057142, PW058063)

Organism: Homo sapiens
Category: Disease

## Summary
Cardiolipin (CL) is an important component of the inner mitochondrial membrane where it constitutes about 20% of the total lipid composition. It is essential for the optimal function of numerous enzymes that are involved in mitochondrial energy metabolism. (Wikipedia) Cardiolipin biosynthesis occurs mainly in the mitochondria, but there also exists an alternative synthesis route for CDP-diacylglycerol that takes place in the endoplasmic reticulum. This second route may supplement this pathway. All membrane-localized enzymes are coloured dark green in the image. First, dihydroxyacetone phosphate (or glycerone phosphate) from glycolysis is used by the cytosolic enzyme glycerol-3-phosphate dehydrogenase [NAD(+)] to synthesize sn-glycerol 3-phosphate. Second, the mitochondrial outer membrane enzyme glycerol-3-phosphate acyltransferase esterifies an acyl-group to the sn-1 position of sn-glycerol 3-phosphate to form 1-acyl-sn-glycerol 3-phosphate (lysophosphatidic acid or LPA). Third, the enzyme 1-acyl-sn-glycerol-3-phosphate acyltransferase converts LPA into phosphatidic acid (PA or 1,2-diacyl-sn-glycerol 3-phosphate) by esterifying an acyl-group to the sn-2 position of the glycerol backbone. PA is then transferred to the inner mitochondrial membrane to continue cardiolipin synthesis. Fourth, magnesium-dependent phosphatidate cytidylyltransferase catalyzes the conversion of PA into CDP-diacylglycerol. Fifth, CDP-diacylglycerol--glycerol-3-phosphate 3-phosphatidyltransferase synthesizes phosphatidylglycerophosphate (PGP). Sixth, phosphatidylglycerophosphatase and protein-tyrosine phosphatase dephosphorylates PGP to form phosphatidylglycerol (PG). Last, cardiolipin synthase catalyzes the synthesis of cardiolipin by transferring a phosphatidyl group from a second CDP-diacylglycerol to PG. It requires a divalent metal cation cofactor. Newly synthesized cardiolipins undergo remodeling, a process carried out by the enzyme tafazzin. A mutated tafazzin gene disrupts this post-synthetic remodeling and causes Barth syndrome (BTHS), an X-linked human disease (PMID: 16973164). BTHS patients seem to lack acyl specificity and consequently, many potential cardiolipin species can exist (PMID: 16226238).

## Steps
1. NADH + Dihydroxyacetone phosphate + Hydrogen Ion => NAD + Glycerol 3-phosphate; catalysed by Glycerol-3-phosphate dehydrogenase [NAD(+)], cytoplasmic (GPD1)
2. Isotridecanoyl-CoA + Glycerol 3-phosphate => Coenzyme A + LPA(i-13:0/0:0); catalysed by Glycerol-3-phosphate acyltransferase 1, mitochondrial (GPAM)
3. LPA(i-13:0/0:0) + Isododecanoyl-CoA => Coenzyme A + PA(i-13:0/i-12:0); catalysed by 1-acyl-sn-glycerol-3-phosphate acyltransferase epsilon (AGPAT5)
4. Cytidine triphosphate + PA(i-13:0/i-12:0) => CDP-DG(i-13:0/i-12:0) + Pyrophosphate; catalysed by Phosphatidate cytidylyltransferase 2 (CDS2); EC 2.7.7.41
5. CDP-DG(i-13:0/i-12:0) + Glycerol 3-phosphate => Cytidine monophosphate + PGP(i-13:0/i-12:0); catalysed by CDP-diacylglycerol--glycerol-3-phosphate 3-phosphatidyltransferase, mitochondrial (PGS1); EC 2.7.8.5
6. Water + PGP(i-13:0/i-12:0) => PG(i-13:0/i-12:0) + Phosphate; catalysed by Phosphatidylglycerophosphatase and protein-tyrosine phosphatase 1 (PTPMT1)
7. CDP-DG(i-20:0/i-13:0) + PG(i-13:0/i-12:0) => Cytidine monophosphate + CL(i-13:0/i-12:0/i-20:0/i-13:0); catalysed by Cardiolipin synthase (CRLS1)

## Linked pathways
Glycolysis via Dihydroxyacetone phosphate

## Proteins
Phosphatidate cytidylyltransferase 2 (CDS2, O95674); Cardiolipin synthase (CRLS1, Q9UJA2); CDP-diacylglycerol--glycerol-3-phosphate 3-phosphatidyltransferase, mitochondrial (PGS1, Q32NB8); Glycerol-3-phosphate acyltransferase 1, mitochondrial (GPAM, Q9HCL2); Glycerol-3-phosphate dehydrogenase [NAD(+)], cytoplasmic (GPD1, P21695); Phosphatidylglycerophosphatase and protein-tyrosine phosphatase 1 (PTPMT1, Q8WUK0); 1-acyl-sn-glycerol-3-phosphate acyltransferase epsilon (AGPAT5, Q9NUQ2)

## Metabolites
CDP-DG(i-13:0/i-12:0); CDP-DG(i-20:0/i-13:0); CL(i-13:0/i-12:0/i-20:0/i-13:0); Coenzyme A; Cytidine monophosphate; Cytidine triphosphate; Dihydroxyacetone phosphate; Glycerol 3-phosphate; Hydrogen Ion; Isododecanoyl-CoA; Isotridecanoyl-CoA; LPA(i-13:0/0:0); NAD; NADH; PA(i-13:0/i-12:0); PG(i-13:0/i-12:0); PGP(i-13:0/i-12:0); Phosphate; Pyrophosphate; Water

## References
PMID 16678169, PMID 21173190, PMID 22409430, PMID 18238778, PMID 16460752, PMID 24549054, PMID 7772607, PMID 14702039, PMID 17974005